Pyrimidine metabolism in Corynebacterium ulcerans
Subsystem of 65058.66 (emmamglass/PATHGENN), a genome-scale metabolic model of Corynebacterium ulcerans. It holds 64 reactions and 43 genes.
The model file names no subsystems; reactions are grouped by the subsystem or pathway that their identifiers have in BiGG, VMH, KEGG or MetaCyc, so a group may be only a fragment of its pathway.
The model names genes by KEGG entries, such as ksd:KS2013_1280. These are probably homologs, not this organism's own genes.

reaction | equation | compartment | EC | gene rule | PMID
Cytidine-5'-Monophosphate Phosphoribohydrolase | CMP + H2O <-> Cytosine + alpha-D-Ribose 5-phosphate | cytosol | 3.2.2.10 | ksd:KS2013_1280 | -
CARBPSYN-RXN | H2CO3 + H2O + 2 ATP + L-Glutamine -> Carbamoylphosphate + 2 ADP + Phosphate + L-Glutamate + 2 H+ | cytosol | 6.3.5.5 | cul:CULC22_01244 or cul:CULC22_01245 or haxi:HAALTHF_04080n | -
ASPCARBTRANS-RXN | L-Aspartate + Carbamoylphosphate -> N-Carbamoyl-L-aspartate + Phosphate + H+ | cytosol | 2.1.3.2 | cul:CULC22_01247 | -
Dihydroorotase | H+ + N-Carbamoyl-L-aspartate <-> H2O + S-Dihydroorotate | cytosol | 3.5.2.3 | cun:Cul210932_1298 | -
(S)-dihydroorotate:quinone oxidoreductase | S-Dihydroorotate + Chinone <-> Orotate + Quinol | cytosol | 1.3.5.2 | cuc:CULC809_01113 | -
OPRT | Orotidylic acid + PPi + H+ <-> PRPP + Orotate | cytosol | 2.4.2.10 | cuc:CULC809_01944 | -
UMP diphosphorylase | Uracil + PRPP -> UMP + PPi + H+ | cytosol | 2.4.2.9 | cun:Cul210932_1300 or cul:CULC22_00523 | -
Rxnqt-4150 | H2O + UMP -> Uridine + Phosphate | cytosol | 3.1.3.5 | ibu:IB211_02952c or bln:Blon_2163 | -
Cytidine Deaminase | H2O + H+ + Cytidine <-> NH3 + Uridine | cytosol | 3.5.4.5 | cul:CULC22_02225 or dau:Daud_2046 | -
ITP:uridine 5'-phosphotransferase | ITP + Uridine <-> H+ + IDP + UMP | cytosol | 2.7.1.48 | dva:DAD186_15460 | -
ITP:cytidine 5'-phosphotransferase | ITP + Cytidine <-> CMP + H+ + IDP | cytosol | 2.7.1.48 | dva:DAD186_15460 | -
Ump Kinase | ATP + H+ + UMP <-> ADP + UDP | cytosol | 2.7.4.14, 2.7.4.22, 2.7.4.4 | cue:CULC0102_1155 or cul:CULC22_01418 | -
dUTP:uridine 5'-phosphotransferase | Uridine + dUTP <-> H+ + UMP + dUDP | cytosol | 2.7.1.48 | dva:DAD186_15460 | -
dGTP:uridine 5'-phosphotransferase | dGTP + Uridine <-> H+ + UMP + dGDP | cytosol | 2.7.1.48 | dva:DAD186_15460 | -
GTP:uridine 5'-phosphotransferase | GTP + Uridine <-> GDP + H+ + UMP | cytosol | 2.7.1.48 | dva:DAD186_15460 | -
UTP:uridine 5'-phosphotransferase | UTP + Uridine <-> UDP + H+ + UMP | cytosol | 2.7.1.48 | dva:DAD186_15460 | -
dCTP:uridine 5'-phosphotransferase | Uridine + dCTP <-> H+ + UMP + dCDP | cytosol | 2.7.1.48 | dva:DAD186_15460 | -
dTTP:uridine 5'-phosphotransferase | Uridine + TTP <-> H+ + UMP + dTDP | cytosol | 2.7.1.48 | dva:DAD186_15460 | -
ATP:uridine 5'-phosphotransferase | ATP + Uridine <-> ADP + H+ + UMP | cytosol | 2.7.1.48 | dva:DAD186_15460 | -
dATP:uridine 5'-phosphotransferase | dATP + Uridine <-> H+ + UMP + dADP | cytosol | 2.7.1.48 | dva:DAD186_15460 | -
dATP:cytidine 5'-phosphotransferase | dATP + Cytidine <-> CMP + H+ + dADP | cytosol | 2.7.1.48 | dva:DAD186_15460 | -
Dtdp Phosphotransferase | dTDP + ATP <-> ADP + TTP | cytosol | 2.7.4.6 | cuc:CULC809_01670 | -
dTTP:cytidine 5'-phosphotransferase | TTP + Cytidine <-> CMP + H+ + dTDP | cytosol | 2.7.1.48 | dva:DAD186_15460 | -
Thymidylate Kinase | ATP + H+ + dTMP <-> ADP + dTDP | cytosol | 2.7.4.12, 2.7.4.13, 2.7.4.9 | cue:CULC0102_0675 | -
2'-Deoxycytidine diphosphate:oxidized-thioredoxin 2'-oxidoreductase | CDP + trdrd <-> dCDP + H2O + trdox | cytosol | 1.17.4.1 | pzi:CWO85_01355 or cul:CULC22_01847 or mkr:MKOR_38700 or pml:ATP_00187 or cul:CULC22_01845 or cul:CULC22_01901 | -
Dcdp Phosphotransferase | ATP + dCDP <-> ADP + dCTP | cytosol | 2.7.4.6 | cuc:CULC809_01670 | -
Dctp Deaminase | dCTP + H2O + H+ <-> NH3 + dUTP | cytosol | 3.5.4.13 | cul:CULC22_02161 | -
Dutp Pyrophosphatase | dUTP + H2O -> dUMP + PPi + 2 H+ | cytosol | 3.6.1.19, 3.6.1.23 | cst:CLOST_0588 or cun:Cul210932_1833 or cul:CULC22_01313 or cun:Cul210932_0793 | -
5'-Nucleotidase (Dump) | H2O + dUMP -> Phosphate + Deoxyuridine | cytosol | 3.1.3.5 | ibu:IB211_02952c or bln:Blon_2163 | -
deoxyuridine:orthophosphate 2-deoxy-D-ribosyltransferase | Deoxyuridine + Phosphate <-> Uracil + deoxyribose-1-phosphate | cytosol | 2.4.2.1, 2.4.2.23, 2.4.2.3 | cul:CULC22_00209 or cun:Cul210932_2202 | -
Thymidine:Phosphate Deoxy-Alpha-D-Ribosyltransferase | Phosphate + Thymidine <-> Thymine + deoxyribose-1-phosphate | cytosol | 2.4.2.2, 2.4.2.4 | cun:Cul210932_2202 | -
Deoxycytidine aminohydrolase | H2O + H+ + Deoxycytidine <-> NH3 + Deoxyuridine | cytosol | 3.5.4.14, 3.5.4.5 | cul:CULC22_02225 or dau:Daud_2046 | -
5,10-Methylenetetrahydrofolate,Nadph:Dump C-Methyltransferase | 5-10-Methylenetetrahydrofolate + dUMP + FADH2 <-> FAD + Tetrahydrofolate + dTMP | cytosol | 2.1.1.148 | cul:CULC22_01375 | -
5'-nucleotidase (dTMP) | dTMP + H2O -> Thymidine + Phosphate | cytosol | 3.1.3.35, 3.1.3.5 | ibu:IB211_02952c or bln:Blon_2163 | -
ATP:dUMP phosphotransferase | ATP + H+ + dUMP <-> ADP + dUDP | cytosol | 2.7.4.4, 2.7.4.9 | cue:CULC0102_0675 | -
2'-Deoxyuridine 5'-diphosphate:oxidized-thioredoxin | UDP + trdrd <-> dUDP + trdox + H2O | cytosol | 1.17.4.1 | pzi:CWO85_01355 or cul:CULC22_01847 or mkr:MKOR_38700 or pml:ATP_00187 or cul:CULC22_01845 or cul:CULC22_01901 | -
Dudp Phosphotransferase | ATP + dUDP <-> ADP + dUTP | cytosol | 2.7.4.6 | cuc:CULC809_01670 | -
dUTP:cytidine 5'-phosphotransferase | dUTP + Cytidine <-> CMP + H+ + dUDP | cytosol | 2.7.1.48 | dva:DAD186_15460 | -
Thioredoxin Reductase (Nadph) | NADPH + H+ + trdox <-> NADP + trdrd | cytosol | 1.6.4.5, 1.8.1.9 | cuc:CULC809_02188 or tmar:MARIT_0467 or tsm:ASU32_13775 or goc:CXX93_12790 | -
5,10-Methylenetetrahydrofolate:dUMP C-methyltransferase | 5-10-Methylenetetrahydrofolate + dUMP -> dTMP + Dihydrofolate | cytosol | 2.1.1.45 | cul:CULC22_00688 | -
dCTP nucleotidohydrolase | dCTP + H2O -> PPi + 2 H+ + dCMP | cytosol | 3.6.1.12, 3.6.1.65, 3.6.1.9 | mfol:DXT68_01060 | -
5'-Nucleotidase (Dcmp) | dCMP + H2O -> Deoxycytidine + Phosphate | cytosol | 3.1.3.-, 3.1.3.5 | ibu:IB211_02952c or bln:Blon_2163 | -
Cytidylate Kinase | ATP + H+ + dCMP <-> ADP + dCDP | cytosol | 2.7.4.14, 2.7.4.25 | cue:CULC0102_1155 | -
dCDP nucleotidohydrolase | H2O + dCDP -> Phosphate + 2 H+ + dCMP | cytosol | 3.6.1.12, 3.6.1.6 | mfol:DXT68_01060 | -
dCTP:cytidine 5'-phosphotransferase | dCTP + Cytidine <-> CMP + H+ + dCDP | cytosol | 2.7.1.48 | dva:DAD186_15460 | -
dGTP:cytidine 5'-phosphotransferase | dGTP + Cytidine <-> CMP + H+ + dGDP | cytosol | 2.7.1.48 | dva:DAD186_15460 | -
ATP:UDP phosphotransferase | ATP + UDP <-> ADP + UTP | cytosol | 2.7.4.6 | cuc:CULC809_01670 | -
CTP aminohydrolase | H2O + CTP + H+ <-> NH3 + UTP | cytosol | 3.5.4.13 | cul:CULC22_02161 | -
CTP synthase | H2O + ATP + L-Glutamine + UTP -> ADP + Phosphate + L-Glutamate + CTP + 2 H+ | cytosol | 6.3.4.2 | hhm:BN341_18130 | -
ATP:CDP phosphotransferase | ATP + CDP <-> ADP + CTP | cytosol | 2.7.4.6 | cuc:CULC809_01670 | -
Utp:Ammonia Ligase (Adp-Forming) | ATP + NH3 + UTP -> ADP + Phosphate + CTP + 2 H+ | cytosol | 6.3.4.2 | hhm:BN341_18130 | -
UTP:cytidine 5'-phosphotransferase | UTP + Cytidine <-> UDP + CMP + H+ | cytosol | 2.7.1.48 | dva:DAD186_15460 | -
Atp:2'-Deoxy-5-Hydroxymethylcytidine-5'-Diphosphate Phosphotransferase | 2'-Deoxy-5-hydroxymethylcytidine-5'-diphosphate + ATP <-> 2'-Deoxy-5-hydroxymethylcytidine-5'-triphosphate + ADP | cytosol | 2.7.4.6 | cuc:CULC809_01670 | -
2',3'-Cyclic UMP 3'-nucleotidohydrolase | 2',3'-Cyclic UMP + H2O <-> 3'-UMP + H+ | cytosol | 3.1.4.16 | ibu:IB211_02952c | -
3'-nucleotidase (3'-UMP) | H2O + 3'-UMP -> Phosphate + Uridine | cytosol | 3.1.3.6 | ibu:IB211_02952c | -
Cytidine-5'-Monophosphate Phosphohydrolase | H2O + CMP -> Cytidine + Phosphate | cytosol | 3.1.3.5, 3.1.3.91 | ibu:IB211_02952c or bln:Blon_2163 | -
ATP:cytidine 5'-phosphotransferase | ATP + Cytidine <-> ADP + CMP + H+ | cytosol | 2.7.1.-, 2.7.1.213, 2.7.1.48 | dva:DAD186_15460 | -
GTP:cytidine 5'-phosphotransferase | GTP + Cytidine <-> GDP + CMP + H+ | cytosol | 2.7.1.-, 2.7.1.48 | dva:DAD186_15460 | -
2',3'-Cyclic CMP 3'-nucleotidohydrolase | 2',3'-Cyclic CMP + H2O <-> 3'-CMP + H+ | cytosol | 3.1.4.16 | ibu:IB211_02952c | -
3'-nucleotidase (3'-cMP) | H2O + 3'-CMP -> Phosphate + Cytidine | cytosol | 3.1.3.6 | ibu:IB211_02952c | -
3-Hydroxypropionate:Nadp+ Oxidoreductase | Hydracrylic acid + NADP <-> NADPH + H+ + 3-Oxopropanoate | cytosol | 1.1.1.-, 1.1.1.298 | afd:Alfi_1752 | -
Cytidylate Kinase | ATP + CMP + H+ <-> ADP + CDP | cytosol | 2.7.4.14, 2.7.4.25 | cue:CULC0102_1155 | -
P1,P4-Bis(5'-Uridyl)-Tetraphosphate Uridylohydrolase | UppppU + H2O -> UTP + H+ + UMP | cytosol | 3.6.1.17 | tth:TT_C1859 | -
ODCase | H+ + Orotidylic acid -> CO2 + UMP | cytosol | 4.1.1.23 | cul:CULC22_01243 | -

Genes: pzi:CWO85_01355, cul:CULC22_01847, mkr:MKOR_38700, pml:ATP_00187, cul:CULC22_01845, cul:CULC22_01901, ksd:KS2013_1280, cst:CLOST_0588, cun:Cul210932_1833, cul:CULC22_01313, cun:Cul210932_0793, cun:Cul210932_1300, cul:CULC22_00523, cul:CULC22_01244, cul:CULC22_01245, haxi:HAALTHF_04080n, cuc:CULC809_02188, tmar:MARIT_0467, tsm:ASU32_13775, goc:CXX93_12790, cul:CULC22_02161, cuc:CULC809_01670, cul:CULC22_00209, cun:Cul210932_2202, ibu:IB211_02952c, bln:Blon_2163, cul:CULC22_01247, cuc:CULC809_01113, hhm:BN341_18130, afd:Alfi_1752, cue:CULC0102_1155, cul:CULC22_01418, cul:CULC22_01375, tth:TT_C1859, cul:CULC22_02225, dau:Daud_2046, cun:Cul210932_1298, cuc:CULC809_01944, mfol:DXT68_01060, cue:CULC0102_0675, dva:DAD186_15460, cul:CULC22_01243, cul:CULC22_00688